Cholesterol metabolism in Mus musculus (part 1 of 3)
Subsystem of Mus musculus (SchroederLabWSU/ecMMU1868-TPS), a genome-scale metabolic model of Mus musculus. It holds 317 reactions and 36 genes.

reaction | equation | compartment | EC | gene rule | PMID
DMATT: Dimethylallyltranstransferase | Dimethylallyl Diphosphate + Isopentenyl Diphosphate + 12.0629 prot_A0A1Y7VJZ1 => Geranyl Diphosphate + Diphosphate | cytoplasm | 2.5.1.1 | Ggps1 | -
GRTT: Geranyltranstransferase | Geranyl Diphosphate + Isopentenyl Diphosphate + 49.2493 prot_A0A1Y7VJZ1 => Farnesyl Diphosphate + Diphosphate | cytoplasm | 2.5.1.10 | Ggps1 | -
HMR_1465_REV: Farnesyl-Diphosphate:Farnesyl-Diphosphate Farnesyltransferase (reversible) | 2 Farnesyl Diphosphate + 416.852 prot_A0A286YD20 => Presqualene Diphosphate + Diphosphate | cytoplasm | - | Fdft1 | -
HMR_1465: Farnesyl-Diphosphate:Farnesyl-Diphosphate Farnesyltransferase | Presqualene Diphosphate + Diphosphate + 165.168 prot_A0A286YD20 => 2 Farnesyl Diphosphate | cytoplasm | - | Fdft1 | -
HMR_1467: Presqualene-Diphosphate Diphosphate-Lyase (Reducing, Squalene-Forming) | Presqualene Diphosphate + H+ + NADPH + 1.22398 prot_A0A286YD20 => NADP+ + Diphosphate + Squalene | cytoplasm | - | Fdft1 | -
SMO: Squalene monooxygenase | H+ + NADPH + Oxygen + 233.077 prot_Q3TQK8 + Squalene => Squalene 2,3-Epoxide + H2O + NADP+ | cytoplasm | 1.14.13.132, 1.14.14.17, 1.14.99.7 | Sqle | -
LNSTLS: Lanosterol synthase | Squalene 2,3-Epoxide + 2.15837 prot_F7BJL0 => Lanosterol | cytoplasm | 5.4.99.7 | Lss | -
HMR_1477: Sterol 14Alpha-Demethylase | H+ + Lanosterol + NADPH + Oxygen + 1.25083 prot_Q8K0C4 => 4,4-Dimethyl-14Alpha-Hydroxymethyl-5Alpha-Cholesta-8,24-Dien-3Beta-Ol + H2O + NADP+ | cytoplasm | - | Cyp51 | -
HMR_1478: Sterol 14Alpha-Demethylase | 4,4-Dimethyl-14Alpha-Hydroxymethyl-5Alpha-Cholesta-8,24-Dien-3Beta-Ol + H+ + NADPH + Oxygen + 1.25083 prot_Q8K0C4 => 4,4-Dimethyl-14Alpha-Formyl-5Alpha-Cholesta-8,24-Dien-3Beta-Ol + 2 H2O + NADP+ | cytoplasm | - | Cyp51 | -
HMR_1479: Sterol 14Alpha-Demethylase | 4,4-Dimethyl-14Alpha-Formyl-5Alpha-Cholesta-8,24-Dien-3Beta-Ol + NADPH + Oxygen + 1.25083 prot_Q8K0C4 => 4,4-Dimethyl-5Alpha-Cholesta-8,14,24-Trien-3Beta-Ol + Formate + H2O + NADP+ | cytoplasm | - | Cyp51 | -
C14STR_EXP_1: C 14 sterol reductase | 4,4-Dimethyl-5Alpha-Cholesta-8,14,24-Trien-3Beta-Ol + H+ + NADPH + 306.478 prot_Q3U9G9 => 14-Demethyllanosterol + NADP+ | cytoplasm | - | Lbr | -
HMR_1490_EXP_1: Methylsterol Monooxygenase | 14-Demethyllanosterol + H+ + NADPH + Oxygen + 29.0231 prot_Q9CRA4 => 4'-Hydroxymethyl-4'-Methyl-5'-Cholesta-8,24-Dien-3'-Ol + H2O + NADP+ | cytoplasm | - | Msmo1 | -
HMR_1493_EXP_1: Methylsterol Monooxygenase | 4'-Hydroxymethyl-4'-Methyl-5'-Cholesta-8,24-Dien-3'-Ol + H+ + NADPH + Oxygen + 29.0231 prot_Q9CRA4 => 4'-Formyl-4'-Methyl-5'-Cholesta-8,24-Dien-3'-Ol + 2 H2O + NADP+ | cytoplasm | - | Msmo1 | -
HMR_1494_EXP_1: Methylsterol Monooxygenase | 4'-Formyl-4'-Methyl-5'-Cholesta-8,24-Dien-3'-Ol + H+ + NADPH + Oxygen + 29.0231 prot_Q9CRA4 => 4Alpha-Methylzymosterol-4-Carboxylate + H2O + NADP+ | cytoplasm | - | Msmo1 | -
C3STDH1: C 3 sterol dehydrogenase  4 methylzymosterol | 4Alpha-Methylzymosterol-4-Carboxylate + NAD+ + 1.57249 prot_Q3US15 => 3-Keto-4-Methylzymosterol + CO2 + H+ + NADH | cytoplasm | 5.3.3.1 | Nsdhl | -
HMR_1500: 3Beta-Hydroxysteroid 3-Dehydrogenase | 3-Keto-4-Methylzymosterol + H+ + NADPH + 2.46806 prot_O88736 => 4Alpha-Methylzymosterol + NADP+ | cytoplasm | - | Hsd17b7 | -
HMR_1500_REV: 3Beta-Hydroxysteroid 3-Dehydrogenase (reversible) | 4Alpha-Methylzymosterol + NADP+ + 2.46806 prot_O88736 => 3-Keto-4-Methylzymosterol + H+ + NADPH | cytoplasm | - | Hsd17b7 | -
HMR_1502_EXP_1: Methylsterol Monooxygenase | 4Alpha-Methylzymosterol + H+ + NADPH + Oxygen + 29.0231 prot_Q9CRA4 => 4'-Hydroxymethyl-5'-Cholesta-8,24-Dien-3'-Ol + H2O + NADP+ | cytoplasm | - | Msmo1 | -
HMR_1503_EXP_1: Methylsterol Monooxygenase | 4'-Hydroxymethyl-5'-Cholesta-8,24-Dien-3'-Ol + H+ + NADPH + Oxygen + 29.0231 prot_Q9CRA4 => 4'-Formyl-5'-Cholesta-8,24-Dien-3'-Ol + 2 H2O + NADP+ | cytoplasm | - | Msmo1 | -
HMR_1504_EXP_1: Methylsterol Monooxygenase | 4'-Formyl-5'-Cholesta-8,24-Dien-3'-Ol + H+ + NADPH + Oxygen + 29.0231 prot_Q9CRA4 => 4'-Carboxy-5'-Cholesta-8,24-Dien-3'-Ol + H2O + NADP+ | cytoplasm | - | Msmo1 | -
HMR_1505: 3Beta-Hydroxysteroid-4Alpha-Carboxylate 3-Dehydrogenase (Decarboxylating) | 4'-Carboxy-5'-Cholesta-8,24-Dien-3'-Ol + NADP+ + 1.54337 prot_Q3US15 => 5Alpha-Cholesta-8,24-Dien-3-One + CO2 + H+ + NADPH | cytoplasm | - | Nsdhl | -
HMR_1509: 3Beta-Hydroxysteroid 3-Dehydrogenase | 5Alpha-Cholesta-8,24-Dien-3-One + H+ + NADPH + 2.46806 prot_O88736 => NADP+ + Zymosterol | cytoplasm | - | Hsd17b7 | -
CHLSTI_1: Delta8,24-cholestadien-3beta-ol delta7-delta8-isomerase | 17.215 prot_P70245 + Zymosterol => 5Alpha-Cholesta-7,24-Dien-3Beta-Ol | cytoplasm | 5.3.3.5 | Ebp | -
HMR_1516: HMR 1516 | 5Alpha-Cholesta-7,24-Dien-3Beta-Ol + H+ + NADPH + Oxygen + 2.08871 prot_O88822 => Cholesta-5,7,24-Trien-3Beta-Ol + 2 H2O + NADP+ | cytoplasm | - | Sc5d | -
RE2410C: 7-Dehydrocholesterol Reductase | Cholesta-5,7,24-Trien-3Beta-Ol + H+ + NADPH + 0.910841 prot_standard => Desmosterol + NADP+ | cytoplasm | 1.3.1.21 | - | -
DSMSTOLR: Desmosterol reductase | Desmosterol + H+ + NADPH + 11.921 prot_Q8VCH6 => Cholesterol + NADP+ | cytoplasm | 1.3.1.72 | Dhcr24 | -
RE2410C_REV: 7-Dehydrocholesterol Reductase (reversible) | Desmosterol + NADP+ + 0.910841 prot_standard => Cholesta-5,7,24-Trien-3Beta-Ol + H+ + NADPH | cytoplasm | 1.3.1.21 | - | -
HMR_1504_EXP_2: Methylsterol Monooxygenase | 4'-Formyl-5'-Cholesta-8,24-Dien-3'-Ol + H+ + NADPH + Oxygen => 4'-Carboxy-5'-Cholesta-8,24-Dien-3'-Ol + H2O + NADP+ | cytoplasm | - | Faxdc2 | -
HMR_1503_EXP_2: Methylsterol Monooxygenase | 4'-Hydroxymethyl-5'-Cholesta-8,24-Dien-3'-Ol + H+ + NADPH + Oxygen => 4'-Formyl-5'-Cholesta-8,24-Dien-3'-Ol + 2 H2O + NADP+ | cytoplasm | - | Faxdc2 | -
HMR_1502_EXP_2: Methylsterol Monooxygenase | 4Alpha-Methylzymosterol + H+ + NADPH + Oxygen => 4'-Hydroxymethyl-5'-Cholesta-8,24-Dien-3'-Ol + H2O + NADP+ | cytoplasm | - | Faxdc2 | -
HMR_1495: 3Beta-Hydroxysteroid-4Alpha-Carboxylate 3-Dehydrogenase (Decarboxylating) | 4Alpha-Methylzymosterol-4-Carboxylate + NADP+ + 1.54337 prot_Q3US15 => 3-Keto-4-Methylzymosterol + CO2 + H+ + NADPH | cytoplasm | - | Nsdhl | -
HMR_1494_EXP_2: Methylsterol Monooxygenase | 4'-Formyl-4'-Methyl-5'-Cholesta-8,24-Dien-3'-Ol + H+ + NADPH + Oxygen => 4Alpha-Methylzymosterol-4-Carboxylate + H2O + NADP+ | cytoplasm | - | Faxdc2 | -
HMR_1493_EXP_2: Methylsterol Monooxygenase | 4'-Hydroxymethyl-4'-Methyl-5'-Cholesta-8,24-Dien-3'-Ol + H+ + NADPH + Oxygen => 4'-Formyl-4'-Methyl-5'-Cholesta-8,24-Dien-3'-Ol + 2 H2O + NADP+ | cytoplasm | - | Faxdc2 | -
HMR_1490_EXP_2: Methylsterol Monooxygenase | 14-Demethyllanosterol + H+ + NADPH + Oxygen => 4'-Hydroxymethyl-4'-Methyl-5'-Cholesta-8,24-Dien-3'-Ol + H2O + NADP+ | cytoplasm | - | Faxdc2 | -
C14STR_EXP_2: C 14 sterol reductase | 4,4-Dimethyl-5Alpha-Cholesta-8,14,24-Trien-3Beta-Ol + H+ + NADPH + 41.1969 prot_A0A494BBJ1 => 14-Demethyllanosterol + NADP+ | cytoplasm | - | Tm7sf2 | -
LNS14DM: Cytochrome P450 lanosterol 14 alpha demethylase  NADP | 2 H+ + Lanosterol + 3 NADPH + 3 Oxygen + 49.3137 prot_Q8VCA4 => 4,4-Dimethyl-5Alpha-Cholesta-8,14,24-Trien-3Beta-Ol + Formate + 4 H2O + 3 NADP+ | cytoplasm | - | Cyp4f15 | -
RE2407C | H+ + Lanosterol + NADPH + 0.910841 prot_standard => 24,25-Dihydrolanosterol + NADP+ | cytoplasm | - | - | -
HMR_1536: Sterol 14Alpha-Demethylase | 24,25-Dihydrolanosterol + H+ + NADPH + Oxygen + 1.25083 prot_Q8K0C4 => 4,4-Dimethyl-14Alpha-Hydroxymethyl-5Alpha-Cholest-8-En-3Beta-Ol + H2O + NADP+ | cytoplasm | - | Cyp51 | -
HMR_1538: Sterol 14Alpha-Demethylase | 4,4-Dimethyl-14Alpha-Hydroxymethyl-5Alpha-Cholest-8-En-3Beta-Ol + H+ + NADPH + Oxygen + 1.25083 prot_Q8K0C4 => 4,4-Dimethyl-14Alpha-Formyl-5Alpha-Cholest-8-En-3Beta-Ol + 2 H2O + NADP+ | cytoplasm | - | Cyp51 | -
HMR_1539: Sterol 14Alpha-Demethylase | 4,4-Dimethyl-14Alpha-Formyl-5Alpha-Cholest-8-En-3Beta-Ol + NADPH + Oxygen + 1.25083 prot_Q8K0C4 => 4,4-Dimethyl-5Alpha-Cholesta-8,14-Dien-3Beta-Ol + Formate + H2O + NADP+ | cytoplasm | - | Cyp51 | -
HMR_1540_EXP_1: Delta14-Sterol Reductase | 4,4-Dimethyl-5Alpha-Cholesta-8,14-Dien-3Beta-Ol + H+ + NADPH + 306.478 prot_Q3U9G9 => 4,4-Dimethylcholesta-8(9)-En-3Beta-Ol + NADP+ | cytoplasm | - | Lbr | -
HMR_1543_EXP_1: Methylsterol Monooxygenase | 4,4-Dimethylcholesta-8(9)-En-3Beta-Ol + H+ + NADPH + Oxygen + 29.0231 prot_Q9CRA4 => 4'-Hydroxymethyl-4'-Methyl-5'-Cholesta-8-En-3'-Ol + H2O + NADP+ | cytoplasm | - | Msmo1 | -
HMR_1544_EXP_1: Methylsterol Monooxygenase | 4'-Hydroxymethyl-4'-Methyl-5'-Cholesta-8-En-3'-Ol + H+ + NADPH + Oxygen + 29.0231 prot_Q9CRA4 => 4'-Formyl-4'-Methyl-5'-Cholesta-8-En-3'-Ol + 2 H2O + NADP+ | cytoplasm | - | Msmo1 | -
HMR_1545_EXP_1: Methylsterol Monooxygenase | 4'-Formyl-4'-Methyl-5'-Cholesta-8-En-3'-Ol + H+ + NADPH + Oxygen + 29.0231 prot_Q9CRA4 => 4'-Carboxy-4'-Methyl-5'-Cholesta-8-En-3'-Ol + H2O + NADP+ | cytoplasm | - | Msmo1 | -
HMR_1546: 3Beta-Hydroxysteroid-4Alpha-Carboxylate 3-Dehydrogenase (Decarboxylating) | 4'-Carboxy-4'-Methyl-5'-Cholesta-8-En-3'-Ol + NADP+ + 1.54337 prot_Q3US15 => 4'-Methyl-5'-Cholesta-8-En-3-One + CO2 + H+ + NADPH | cytoplasm | - | Nsdhl | -
HMR_1547: 3Beta-Hydroxysteroid 3-Dehydrogenase | 4'-Methyl-5'-Cholesta-8-En-3-One + H+ + NADPH + 2.46806 prot_O88736 => 4'-Methyl-Cholesta-8-Enol + NADP+ | cytoplasm | - | Hsd17b7 | -
HMR_1548_EXP_1: Methylsterol Monooxygenase | 4'-Methyl-Cholesta-8-Enol + H+ + NADPH + Oxygen + 29.0231 prot_Q9CRA4 => 4Alpha-Hydroxymethyl-5Alpha-Cholesta-8-En-3Beta-Ol + H2O + NADP+ | cytoplasm | - | Msmo1 | -
HMR_1549_EXP_1: Methylsterol Monooxygenase | 4Alpha-Hydroxymethyl-5Alpha-Cholesta-8-En-3Beta-Ol + H+ + NADPH + Oxygen + 29.0231 prot_Q9CRA4 => 4Alpha-Formyl-5Alpha-Cholesta-8-En-3Beta-Ol + 2 H2O + NADP+ | cytoplasm | - | Msmo1 | -
HMR_1550_EXP_1: Methylsterol Monooxygenase | 4Alpha-Formyl-5Alpha-Cholesta-8-En-3Beta-Ol + H+ + NADPH + Oxygen + 29.0231 prot_Q9CRA4 => 4'-Carboxy-5'-Cholesta-8-En-3'-Ol + H2O + NADP+ | cytoplasm | - | Msmo1 | -
HMR_1551: 3Beta-Hydroxysteroid-4Alpha-Carboxylate 3-Dehydrogenase (Decarboxylating) | 4'-Carboxy-5'-Cholesta-8-En-3'-Ol + NADP+ + 1.54337 prot_Q3US15 => 5Alpha-Cholest-8-En-3-One + CO2 + H+ + NADPH | cytoplasm | - | Nsdhl | -
HMR_1552: 3Beta-Hydroxysteroid 3-Dehydrogenase | 5Alpha-Cholest-8-En-3-One + H+ + NADPH + 2.46806 prot_O88736 => NADP+ + Cholesta-8(9)-En-3Beta-Ol | cytoplasm | - | Hsd17b7 | -
CHLSTD78I: 5alpha-cholest-7-en-3beta-ol delta7-delta8-isomerase | 17.215 prot_P70245 + Cholesta-8(9)-En-3Beta-Ol => 5Alpha-Cholest-7-En-3Beta-Ol | cytoplasm | 5.3.3.5 | Ebp | -
CHLSTD78I_REV: 5alpha-cholest-7-en-3beta-ol delta7-delta8-isomerase (reversible) | 5Alpha-Cholest-7-En-3Beta-Ol + 17.215 prot_P70245 => Cholesta-8(9)-En-3Beta-Ol | cytoplasm | 5.3.3.5 | Ebp | -
HMR_1557: HMR 1557 | H+ + 5Alpha-Cholest-7-En-3Beta-Ol + NADH + Oxygen + 210.355 prot_O88822 => Cholesta-5,7-Dien-3Beta-Ol + 2 H2O + NAD+ | cytoplasm | - | Sc5d | -
HMR_1565: Cholesterol:NADP+ Delta7-Oxidoreductase | Cholesta-5,7-Dien-3Beta-Ol + H+ + NADPH + 0.0341928 prot_A0A140LI18 => Cholesterol + NADP+ | cytoplasm | - | Dhcr7 | -
LTHSTRLOR: Lathosterol, NADPH:oxygen 5-oxidoreductase | H+ + 5Alpha-Cholest-7-En-3Beta-Ol + NADPH + Oxygen + 2.08871 prot_O88822 => Cholesta-5,7-Dien-3Beta-Ol + 2 H2O + NADP+ | cytoplasm | 1.14.21.6 | Sc5d | -
HMR_1550_EXP_2: Methylsterol Monooxygenase | 4Alpha-Formyl-5Alpha-Cholesta-8-En-3Beta-Ol + H+ + NADPH + Oxygen => 4'-Carboxy-5'-Cholesta-8-En-3'-Ol + H2O + NADP+ | cytoplasm | - | Faxdc2 | -
HMR_1549_EXP_2: Methylsterol Monooxygenase | 4Alpha-Hydroxymethyl-5Alpha-Cholesta-8-En-3Beta-Ol + H+ + NADPH + Oxygen => 4Alpha-Formyl-5Alpha-Cholesta-8-En-3Beta-Ol + 2 H2O + NADP+ | cytoplasm | - | Faxdc2 | -
HMR_1548_EXP_2: Methylsterol Monooxygenase | 4'-Methyl-Cholesta-8-Enol + H+ + NADPH + Oxygen => 4Alpha-Hydroxymethyl-5Alpha-Cholesta-8-En-3Beta-Ol + H2O + NADP+ | cytoplasm | - | Faxdc2 | -
HMR_1545_EXP_2: Methylsterol Monooxygenase | 4'-Formyl-4'-Methyl-5'-Cholesta-8-En-3'-Ol + H+ + NADPH + Oxygen => 4'-Carboxy-4'-Methyl-5'-Cholesta-8-En-3'-Ol + H2O + NADP+ | cytoplasm | - | Faxdc2 | -
HMR_1544_EXP_2: Methylsterol Monooxygenase | 4'-Hydroxymethyl-4'-Methyl-5'-Cholesta-8-En-3'-Ol + H+ + NADPH + Oxygen => 4'-Formyl-4'-Methyl-5'-Cholesta-8-En-3'-Ol + 2 H2O + NADP+ | cytoplasm | - | Faxdc2 | -
HMR_1543_EXP_2: Methylsterol Monooxygenase | 4,4-Dimethylcholesta-8(9)-En-3Beta-Ol + H+ + NADPH + Oxygen => 4'-Hydroxymethyl-4'-Methyl-5'-Cholesta-8-En-3'-Ol + H2O + NADP+ | cytoplasm | - | Faxdc2 | -
RE3134C_REV: Delta14-Sterol Reductase (reversible) | 4,4-Dimethylcholesta-8(9)-En-3Beta-Ol + NADP+ + 41.1969 prot_A0A494BBJ1 => 4,4-Dimethylcholesta-8(9),14-Dien-3Beta-Ol + H+ + NADPH | cytoplasm | - | Tm7sf2 | -
RE3134C: Delta14-Sterol Reductase | 4,4-Dimethylcholesta-8(9),14-Dien-3Beta-Ol + H+ + NADPH + 41.1969 prot_A0A494BBJ1 => 4,4-Dimethylcholesta-8(9)-En-3Beta-Ol + NADP+ | cytoplasm | - | Tm7sf2 | -
RE3180C_REV: RE3180C (reversible) | 3 4,4-Dimethylcholesta-8(9),14-Dien-3Beta-Ol + 4 One Carbon Unit + 2 H2O + 0.910841 prot_standard => 3 24,25-Dihydrolanosterol + CO2 | cytoplasm | - | - | -
RE2407C_REV: RE2407C (reversible) | 24,25-Dihydrolanosterol + NADP+ + 0.910841 prot_standard => H+ + Lanosterol + NADPH | cytoplasm | - | - | -
RE3181C | CO2 + 3 Lanosterol + 0.910841 prot_standard => 3 4,4-Dimethyl-5Alpha-Cholesta-8,14,24-Trien-3Beta-Ol + 4 One Carbon Unit + 2 H2O | cytoplasm | - | - | -
RE3180C | 3 24,25-Dihydrolanosterol + CO2 + 0.910841 prot_standard => 3 4,4-Dimethylcholesta-8(9),14-Dien-3Beta-Ol + 4 One Carbon Unit + 2 H2O | cytoplasm | - | - | -
HMR_1540_EXP_2: Delta14-Sterol Reductase | 4,4-Dimethyl-5Alpha-Cholesta-8,14-Dien-3Beta-Ol + H+ + NADPH + 41.1969 prot_A0A494BBJ1 => 4,4-Dimethylcholesta-8(9)-En-3Beta-Ol + NADP+ | cytoplasm | - | Tm7sf2 | -
HMGCOAS: Hydroxymethylglutaryl CoA synthase | Acetoacetyl Coenzyme A + Acetyl Coenzyme A + H2O + 0.0157028 prot_A0A286YDE3 => CoA + H+ + Hydroxymethylglutaryl Coenzyme A | cytoplasm | 2.3.3.10 | Hmgcs1 | -
HMGCOAR_REV: Hydroxymethylglutaryl CoA reductase (reversible) | 2 H+ + Hydroxymethylglutaryl Coenzyme A + 2 NADPH + 1085.74 prot_F2Z470 => CoA + (R)-Mevalonate + 2 NADP+ | cytoplasm | 1.1.1.34 | Hmgcr | -
HMGCOAR: Hydroxymethylglutaryl CoA reductase | CoA + (R)-Mevalonate + 2 NADP+ + 1085.74 prot_F2Z470 => 2 H+ + Hydroxymethylglutaryl Coenzyme A + 2 NADPH | cytoplasm | 1.1.1.34 | Hmgcr | -
MVLACc: Formation of Mevalonate-Lactone | H+ + (R)-Mevalonate + 0.910841 prot_standard => H2O + Mevalonate-Lactone | cytoplasm | - | - | -
P450SCC1m: Cholesterol monooxygenase | Cholesterol [mitochondrion] + H+ [mitochondrion] + NADPH [mitochondrion] + Oxygen [mitochondrion] + 0.910841 prot_standard [cytoplasm] => 20-Hydroxycholesterol [mitochondrion] + H2O [mitochondrion] + NADP+ [mitochondrion] | several | 1.14.15.6 | - | -
XOLEST182CEH_EXP_1: Hydrolysis of 1-Linoleoyl-Cholesterol, Cholesterol-Ester (18:2, Delta 9, 12) | H2O [lysosome] + 0.00290465 prot_Q3TEL5 [cytoplasm] + 1-Linoleoyl-Cholesterol, Cholesterol-Ester (18:2, Delta 9, 12) [lysosome] => Cholesterol [lysosome] + H+ [lysosome] + Linoleate [lysosome] | several | - | Lipa | -
XOLEST182CEH_EXP_2: Hydrolysis of 1-Linoleoyl-Cholesterol, Cholesterol-Ester (18:2, Delta 9, 12) | H2O [lysosome] + 0.00421911 prot_Q64285 [cytoplasm] + 1-Linoleoyl-Cholesterol, Cholesterol-Ester (18:2, Delta 9, 12) [lysosome] => Cholesterol [lysosome] + H+ [lysosome] + Linoleate [lysosome] | several | - | Cel | -
XOLEST183CEH_EXP_1: Hydrolysis of 1-Gamma-Linolenoyl-Cholesterol, Cholesterol-Ester (18:3, Delta 6, 9, 12) | H2O [lysosome] + 0.00290465 prot_Q3TEL5 [cytoplasm] + 1-Gamma-Linolenoyl-Cholesterol, Cholesterol-Ester (18:3, Delta 6, 9, 12) [lysosome] => Cholesterol [lysosome] + H+ [lysosome] + Gamma-Linolenate [lysosome] | several | - | Lipa | -
XOLEST183CEH_EXP_2: Hydrolysis of 1-Gamma-Linolenoyl-Cholesterol, Cholesterol-Ester (18:3, Delta 6, 9, 12) | H2O [lysosome] + 0.00421911 prot_Q64285 [cytoplasm] + 1-Gamma-Linolenoyl-Cholesterol, Cholesterol-Ester (18:3, Delta 6, 9, 12) [lysosome] => Cholesterol [lysosome] + H+ [lysosome] + Gamma-Linolenate [lysosome] | several | - | Cel | -
XOLEST205CEH_EXP_1: Hydrolysis of 1-Timnodnoyl-Cholesterol, Cholesterol-Ester (20:5, Delta 5, 8, 11, 14, 17) | H2O [lysosome] + 0.00290465 prot_Q3TEL5 [cytoplasm] + 1-Timnodnoyl-Cholesterol, Cholesterol-Ester (20:5, Delta 5,8,11,14,17) [lysosome] => Cholesterol [lysosome] + H+ [lysosome] + Timnodonic Acid C20:5, N-3 [lysosome] | several | - | Lipa | -
XOLEST205CEH_EXP_2: Hydrolysis of 1-Timnodnoyl-Cholesterol, Cholesterol-Ester (20:5, Delta 5, 8, 11, 14, 17) | H2O [lysosome] + 0.00421911 prot_Q64285 [cytoplasm] + 1-Timnodnoyl-Cholesterol, Cholesterol-Ester (20:5, Delta 5,8,11,14,17) [lysosome] => Cholesterol [lysosome] + H+ [lysosome] + Timnodonic Acid C20:5, N-3 [lysosome] | several | - | Cel | -
ACACT1x_EXP_1: Acetyl-CoA:acetyl-CoA C-acetyltransferase | 2 Acetyl Coenzyme A [peroxisome] + 2.36963 prot_Q8R4V3 [cytoplasm] => Acetoacetyl Coenzyme A [peroxisome] + CoA [peroxisome] | several | 2.3.1.9 | Acat3 | -
r0463_REV: (S)-3-Hydroxy-3-methylglutaryl-CoA acetoacetyl-CoA-lyase (CoA-acetylating) Synthesis and degradation of ketone bodies / Valine, leucine and isoleucine degradation / Butanoate metabolism EC:2.3.3.10 (reversible) | Acetoacetyl Coenzyme A [peroxisome] + Acetyl Coenzyme A [peroxisome] + H2O [peroxisome] + 0.0157028 prot_A0A286YDE3 [cytoplasm] => CoA [peroxisome] + H+ [peroxisome] + Hydroxymethylglutaryl Coenzyme A [peroxisome] | several | 2.3.3.10 | Hmgcs1 | -
HMGCOARx: Hydroxymethylglutaryl CoA reductase (ir) | 2 H+ [peroxisome] + Hydroxymethylglutaryl Coenzyme A [peroxisome] + 2 NADPH [peroxisome] + 1085.74 prot_F2Z470 [cytoplasm] => CoA [peroxisome] + (R)-Mevalonate [peroxisome] + 2 NADP+ [peroxisome] | several | 1.1.1.34 | Hmgcr | -
MEVK1x: Mevalonate kinase (atp) | ATP [peroxisome] + (R)-Mevalonate [peroxisome] + 0.0185303 prot_A0A0G2JDI0 [cytoplasm] => (R)-5-Phosphonatomevalonate [peroxisome] + ADP [peroxisome] + H+ [peroxisome] | several | 2.7.1.36 | Mvk | -
PMEVKx: Phosphomevalonate kinase | (R)-5-Phosphonatomevalonate [peroxisome] + ATP [peroxisome] + 0.488644 prot_D3YXP6 [cytoplasm] => (R)-5-Diphosphomevalonate [peroxisome] + ADP [peroxisome] | several | 2.7.4.2 | Pmvk | -
DPMVDx: Diphosphomevalonate decarboxylase | (R)-5-Diphosphomevalonate [peroxisome] + ATP [peroxisome] + 31.5657 prot_Q3UYC1 [cytoplasm] => ADP [peroxisome] + CO2 [peroxisome] + Isopentenyl Diphosphate [peroxisome] + Orthophosphate [peroxisome] | several | 4.1.1.33 | Mvd | -
DMATTx: Dimethylallyltranstransferase | Dimethylallyl Diphosphate [peroxisome] + Isopentenyl Diphosphate [peroxisome] + 14.5936 prot_A0A0G2JDJ5 [cytoplasm] => Geranyl Diphosphate [peroxisome] + Diphosphate [peroxisome] | several | 2.5.1.1 | Fdps | -
GRTTx: Geranyltranstransferase | Geranyl Diphosphate [peroxisome] + Isopentenyl Diphosphate [peroxisome] + 68.4577 prot_A0A0G2JDJ5 [cytoplasm] => Farnesyl Diphosphate [peroxisome] + Diphosphate [peroxisome] | several | 2.5.1.10 | Fdps | -
IPDDIx_EXP_1: Isopentenyl-diphosphate D-isomerase | Isopentenyl Diphosphate [peroxisome] + 0.000301719 prot_G3XA48 [cytoplasm] => Dimethylallyl Diphosphate [peroxisome] | several | 5.3.3.2 | Idi1 | -
IPDDIx_REV_EXP_1: Isopentenyl-diphosphate D-isomerase (reversible) | Dimethylallyl Diphosphate [peroxisome] + 0.000301719 prot_G3XA48 [cytoplasm] => Isopentenyl Diphosphate [peroxisome] | several | 5.3.3.2 | Idi1 | -
IPDDIx_EXP_2: Isopentenyl-diphosphate D-isomerase | Isopentenyl Diphosphate [peroxisome] + 0.000247724 prot_Q8BFZ6 [cytoplasm] => Dimethylallyl Diphosphate [peroxisome] | several | 5.3.3.2 | Idi2 | -
IPDDIx_REV_EXP_2: Isopentenyl-diphosphate D-isomerase (reversible) | Dimethylallyl Diphosphate [peroxisome] + 0.000247724 prot_Q8BFZ6 [cytoplasm] => Isopentenyl Diphosphate [peroxisome] | several | 5.3.3.2 | Idi2 | -
HMGLx: Hydroxymethylglutaryl-CoA lyase | Hydroxymethylglutaryl Coenzyme A [peroxisome] + 74.8885 prot_P38060 [cytoplasm] => Acetoacetate [peroxisome] + Acetyl Coenzyme A [peroxisome] | several | 4.1.3.4 | Hmgcl | -
ACACT1x_EXP_2: Acetyl-CoA:acetyl-CoA C-acetyltransferase | 2 Acetyl Coenzyme A [peroxisome] + 0.0127463 prot_Q8CAY6 [cytoplasm] => Acetoacetyl Coenzyme A [peroxisome] + CoA [peroxisome] | several | 2.3.1.9 | Acat2 | -
r0463: (S)-3-Hydroxy-3-methylglutaryl-CoA acetoacetyl-CoA-lyase (CoA-acetylating) Synthesis and degradation of ketone bodies / Valine, leucine and isoleucine degradation / Butanoate metabolism EC:2.3.3.10 | CoA [peroxisome] + H+ [peroxisome] + Hydroxymethylglutaryl Coenzyme A [peroxisome] + 0.0549008 prot_A0A286YDE3 [cytoplasm] => Acetoacetyl Coenzyme A [peroxisome] + Acetyl Coenzyme A [peroxisome] + H2O [peroxisome] | several | 2.3.3.10 | Hmgcs1 | -
C14STRr: C-14 sterol reductase | 4,4-Dimethyl-5Alpha-Cholesta-8,14,24-Trien-3Beta-Ol [endoplasmic_reticulum] + H+ [endoplasmic_reticulum] + NADPH [endoplasmic_reticulum] + 41.1969 prot_A0A494BBJ1 [cytoplasm] => 14-Demethyllanosterol [endoplasmic_reticulum] + NADP+ [endoplasmic_reticulum] | several | - | Tm7sf2 | -
C4STMO1r: C-4 sterol methyl oxidase (4,4-dimethylzymosterol) | 14-Demethyllanosterol [endoplasmic_reticulum] + 3 H+ [endoplasmic_reticulum] + 3 NADPH [endoplasmic_reticulum] + 3 Oxygen [endoplasmic_reticulum] + 29.0231 prot_Q9CRA4 [cytoplasm] => 4Alpha-Methylzymosterol-4-Carboxylate [endoplasmic_reticulum] + 4 H2O [endoplasmic_reticulum] + 3 NADP+ [endoplasmic_reticulum] | several | - | Msmo1 | -
C3STDH1Pr: C-3 sterol dehydrogenase (4-methylzymosterol) | 4Alpha-Methylzymosterol-4-Carboxylate [endoplasmic_reticulum] + NADP+ [endoplasmic_reticulum] + 1.54337 prot_Q3US15 [cytoplasm] => 3-Keto-4-Methylzymosterol [endoplasmic_reticulum] + CO2 [endoplasmic_reticulum] + H+ [endoplasmic_reticulum] + NADPH [endoplasmic_reticulum] | several | - | Nsdhl | -
C4STMO2Pr: C-4 methyl sterol oxidase | 3-Keto-4-Methylzymosterol [endoplasmic_reticulum] + NADP+ [endoplasmic_reticulum] + Oxygen [endoplasmic_reticulum] + 1.54337 prot_Q3US15 [cytoplasm] => CO2 [endoplasmic_reticulum] + H+ [endoplasmic_reticulum] + NADPH [endoplasmic_reticulum] + Zymosterol Intermediate 2 [endoplasmic_reticulum] | several | - | Nsdhl | -
C3STKR2r: C-3 sterol keto reductase (zymosterol) | H+ [endoplasmic_reticulum] + NADPH [endoplasmic_reticulum] + 0.112645 prot_P51660 [cytoplasm] + Zymosterol Intermediate 2 [endoplasmic_reticulum] => NADP+ [endoplasmic_reticulum] + Zymosterol [endoplasmic_reticulum] | several | - | Hsd17b4 | -
DHCR241r: 24-dehydrocholesterol reductase [Precursor] | FADH2 [endoplasmic_reticulum] + 13.4356 prot_Q8VCH6 [cytoplasm] + Zymosterol [endoplasmic_reticulum] => FAD [endoplasmic_reticulum] + Cholesta-8(9)-En-3Beta-Ol [endoplasmic_reticulum] | several | - | Dhcr24 | -
EBP2r: 3-beta-hydroxysteroid-delta(8),delta(7)-isomerase | 17.215 prot_P70245 [cytoplasm] + Cholesta-8(9)-En-3Beta-Ol [endoplasmic_reticulum] => 5Alpha-Cholest-7-En-3Beta-Ol [endoplasmic_reticulum] | several | 5.3.3.5 | Ebp | -
LSTO2r_EXP_1: Lathosterol oxidase | H+ [endoplasmic_reticulum] + 5Alpha-Cholest-7-En-3Beta-Ol [endoplasmic_reticulum] + NADPH [endoplasmic_reticulum] + Oxygen [endoplasmic_reticulum] + 2.08871 prot_O88822 [cytoplasm] => Cholesta-5,7-Dien-3Beta-Ol [endoplasmic_reticulum] + 2 H2O [endoplasmic_reticulum] + NADP+ [endoplasmic_reticulum] | several | 1.14.21.6 | Sc5d | -
DHCR72r: 7-dehydrocholesterol reductase | Cholesta-5,7-Dien-3Beta-Ol [endoplasmic_reticulum] + H+ [endoplasmic_reticulum] + NADPH [endoplasmic_reticulum] + 0.0341928 prot_A0A140LI18 [cytoplasm] => Cholesterol [endoplasmic_reticulum] + NADP+ [endoplasmic_reticulum] | several | 1.3.1.21 | Dhcr7 | -
HMR_3625_EXP_1: Acyl Coenzyme A:Cholesterol O-Acyltransferase | Cholesterol [endoplasmic_reticulum] + Lauroyl Coenzyme A [endoplasmic_reticulum] + 106522 prot_Q06EZ3 [cytoplasm] => Cholest-5-En-3Beta-Yl Dodecanoate [endoplasmic_reticulum] + CoA [endoplasmic_reticulum] | several | - | Soat1 | -
HMR_3684_EXP_1: Steryl-Ester Acylhydrolase | Cholest-5-En-3Beta-Yl Dodecanoate [endoplasmic_reticulum] + H2O [endoplasmic_reticulum] + 9.49158 prot_Q3TEL5 [cytoplasm] => Cholesterol [endoplasmic_reticulum] + Dodecanoic Acid [endoplasmic_reticulum] + H+ [endoplasmic_reticulum] | several | - | Lipa | -
HMR_3625_EXP_2: Acyl Coenzyme A:Cholesterol O-Acyltransferase | Cholesterol [endoplasmic_reticulum] + Lauroyl Coenzyme A [endoplasmic_reticulum] + 53587.4 prot_F6SMH4 [cytoplasm] => Cholest-5-En-3Beta-Yl Dodecanoate [endoplasmic_reticulum] + CoA [endoplasmic_reticulum] | several | - | Soat2 | -
HMR_3684_EXP_2: Steryl-Ester Acylhydrolase | Cholest-5-En-3Beta-Yl Dodecanoate [endoplasmic_reticulum] + H2O [endoplasmic_reticulum] + 0.00421911 prot_Q64285 [cytoplasm] => Cholesterol [endoplasmic_reticulum] + Dodecanoic Acid [endoplasmic_reticulum] + H+ [endoplasmic_reticulum] | several | - | Cel | -
HMR_3626_EXP_1: Acyl Coenzyme A:Cholesterol O-Acyltransferase | Tridecanoyl Coenzyme A [endoplasmic_reticulum] + Cholesterol [endoplasmic_reticulum] + 106522 prot_Q06EZ3 [cytoplasm] => Cholesterol-Ester-Tridec [endoplasmic_reticulum] + CoA [endoplasmic_reticulum] | several | - | Soat1 | -
HMR_3685_EXP_1: Steryl-Ester Acylhydrolase | Cholesterol-Ester-Tridec [endoplasmic_reticulum] + H2O [endoplasmic_reticulum] + 0.00290465 prot_Q3TEL5 [cytoplasm] => Tridecanoic Acid [endoplasmic_reticulum] + Cholesterol [endoplasmic_reticulum] + H+ [endoplasmic_reticulum] | several | - | Lipa | -
HMR_3626_EXP_2: Acyl Coenzyme A:Cholesterol O-Acyltransferase | Tridecanoyl Coenzyme A [endoplasmic_reticulum] + Cholesterol [endoplasmic_reticulum] + 53587.4 prot_F6SMH4 [cytoplasm] => Cholesterol-Ester-Tridec [endoplasmic_reticulum] + CoA [endoplasmic_reticulum] | several | - | Soat2 | -
HMR_3685_EXP_2: Steryl-Ester Acylhydrolase | Cholesterol-Ester-Tridec [endoplasmic_reticulum] + H2O [endoplasmic_reticulum] + 0.00421911 prot_Q64285 [cytoplasm] => Tridecanoic Acid [endoplasmic_reticulum] + Cholesterol [endoplasmic_reticulum] + H+ [endoplasmic_reticulum] | several | - | Cel | -
HMR_3627_EXP_1: Acyl Coenzyme A:Cholesterol O-Acyltransferase | Cholesterol [endoplasmic_reticulum] + 106522 prot_Q06EZ3 [cytoplasm] + Myristoyl Coenzyme A [endoplasmic_reticulum] => Cholest-5-En-3Beta-Yl Tetradecanoate [endoplasmic_reticulum] + CoA [endoplasmic_reticulum] | several | - | Soat1 | -
HMR_3686_EXP_1: Steryl-Ester Acylhydrolase | Cholest-5-En-3Beta-Yl Tetradecanoate [endoplasmic_reticulum] + H2O [endoplasmic_reticulum] + 10.0775 prot_Q3TEL5 [cytoplasm] => Cholesterol [endoplasmic_reticulum] + H+ [endoplasmic_reticulum] + Tetradecanoic Acid [endoplasmic_reticulum] | several | - | Lipa | -
HMR_3627_EXP_2: Acyl Coenzyme A:Cholesterol O-Acyltransferase | Cholesterol [endoplasmic_reticulum] + 53587.4 prot_F6SMH4 [cytoplasm] + Myristoyl Coenzyme A [endoplasmic_reticulum] => Cholest-5-En-3Beta-Yl Tetradecanoate [endoplasmic_reticulum] + CoA [endoplasmic_reticulum] | several | - | Soat2 | -
HMR_3686_EXP_2: Steryl-Ester Acylhydrolase | Cholest-5-En-3Beta-Yl Tetradecanoate [endoplasmic_reticulum] + H2O [endoplasmic_reticulum] + 0.00421911 prot_Q64285 [cytoplasm] => Cholesterol [endoplasmic_reticulum] + H+ [endoplasmic_reticulum] + Tetradecanoic Acid [endoplasmic_reticulum] | several | - | Cel | -
HMR_3628_EXP_1: Acyl Coenzyme A:Cholesterol O-Acyltransferase | 9E-Tetradecenoyl Coenzyme A [endoplasmic_reticulum] + Cholesterol [endoplasmic_reticulum] + 106522 prot_Q06EZ3 [cytoplasm] => Cholest-5-En-3B-Yl (9Z-Tetradecenoate) [endoplasmic_reticulum] + CoA [endoplasmic_reticulum] | several | - | Soat1 | -
HMR_3687_EXP_1: Steryl-Ester Acylhydrolase | Cholest-5-En-3B-Yl (9Z-Tetradecenoate) [endoplasmic_reticulum] + H2O [endoplasmic_reticulum] + 4.26263 prot_Q3TEL5 [cytoplasm] => Cholesterol [endoplasmic_reticulum] + H+ [endoplasmic_reticulum] + 9E-Tetradecenoic Acid (N-C14:1) [endoplasmic_reticulum] | several | - | Lipa | -
HMR_3628_EXP_2: Acyl Coenzyme A:Cholesterol O-Acyltransferase | 9E-Tetradecenoyl Coenzyme A [endoplasmic_reticulum] + Cholesterol [endoplasmic_reticulum] + 53587.4 prot_F6SMH4 [cytoplasm] => Cholest-5-En-3B-Yl (9Z-Tetradecenoate) [endoplasmic_reticulum] + CoA [endoplasmic_reticulum] | several | - | Soat2 | -
HMR_3687_EXP_2: Steryl-Ester Acylhydrolase | Cholest-5-En-3B-Yl (9Z-Tetradecenoate) [endoplasmic_reticulum] + H2O [endoplasmic_reticulum] + 0.00421911 prot_Q64285 [cytoplasm] => Cholesterol [endoplasmic_reticulum] + H+ [endoplasmic_reticulum] + 9E-Tetradecenoic Acid (N-C14:1) [endoplasmic_reticulum] | several | - | Cel | -
HMR_3629_EXP_1: Acyl Coenzyme A:Cholesterol O-Acyltransferase | Cis-Myrist-7-Enoyl Coenzyme A [endoplasmic_reticulum] + Cholesterol [endoplasmic_reticulum] + 106522 prot_Q06EZ3 [cytoplasm] => Cholesterol-Ester-7-Tetrade [endoplasmic_reticulum] + CoA [endoplasmic_reticulum] | several | - | Soat1 | -
HMR_3688_EXP_1: Steryl-Ester Acylhydrolase | Cholesterol-Ester-7-Tetrade [endoplasmic_reticulum] + H2O [endoplasmic_reticulum] + 0.00290465 prot_Q3TEL5 [cytoplasm] => 7Z-Tetradecenoic Acid [endoplasmic_reticulum] + Cholesterol [endoplasmic_reticulum] + H+ [endoplasmic_reticulum] | several | - | Lipa | -
HMR_3629_EXP_2: Acyl Coenzyme A:Cholesterol O-Acyltransferase | Cis-Myrist-7-Enoyl Coenzyme A [endoplasmic_reticulum] + Cholesterol [endoplasmic_reticulum] + 53587.4 prot_F6SMH4 [cytoplasm] => Cholesterol-Ester-7-Tetrade [endoplasmic_reticulum] + CoA [endoplasmic_reticulum] | several | - | Soat2 | -
HMR_3688_EXP_2: Steryl-Ester Acylhydrolase | Cholesterol-Ester-7-Tetrade [endoplasmic_reticulum] + H2O [endoplasmic_reticulum] + 0.00421911 prot_Q64285 [cytoplasm] => 7Z-Tetradecenoic Acid [endoplasmic_reticulum] + Cholesterol [endoplasmic_reticulum] + H+ [endoplasmic_reticulum] | several | - | Cel | -
HMR_3630_EXP_1: Acyl Coenzyme A:Cholesterol O-Acyltransferase | 5Z-Tetradecenoyl Coenzyme A [endoplasmic_reticulum] + Cholesterol [endoplasmic_reticulum] + 106522 prot_Q06EZ3 [cytoplasm] => Cholesterol-Ester-5-Tetra [endoplasmic_reticulum] + CoA [endoplasmic_reticulum] | several | - | Soat1 | -
HMR_3689_EXP_1: Steryl-Ester Acylhydrolase | Cholesterol-Ester-5-Tetra [endoplasmic_reticulum] + H2O [endoplasmic_reticulum] + 0.00290465 prot_Q3TEL5 [cytoplasm] => 5Z-Tetradecenoic Acid [endoplasmic_reticulum] + Cholesterol [endoplasmic_reticulum] + H+ [endoplasmic_reticulum] | several | - | Lipa | -